KBase model GCF_000974425.1, a genome-scale metabolic model of Spirosoma radiotolerans: subsystems with one or two reactions
The model file names no subsystems; reactions are grouped by the subsystem or pathway that their identifiers have in BiGG, VMH, KEGG or MetaCyc, so a group may be only a fragment of its pathway.

Benzoate degradation
1. (S)-3-Hydroxybutanoyl-CoA:NADP+ oxidoreductase (rxn01452_c0), EC 1.1.1.157
   NADP + (S)-3-Hydroxybutyryl-CoA <=> NADPH + H+ + Acetoacetyl-CoA  (cytosol)
   Genes: SD10_RS11640 and SD10_RS04295
2. 4-Carboxymethylbut-3-en-4-olide enol-lactonohydrolase (rxn02144_c0), EC 3.1.1.24
   H2O + 3-oxoadipate-enol-lactone => H+ + 3-Oxoadipate  (cytosol)
   Genes: SD10_RS27285

Cysteine Metabolism
1. Sulfate adenyltransferase (rxn09240_c0)
   H2O + ATP + GTP + Sulfate <=> Phosphate + PPi + GDP + H+ + APS  (cytosol)
   Genes: SD10_RS10995 and SD10_RS11000
2. O3-acetyl-L-serine:thiosulfate 2-amino-2-carboxyethyltransferase (reducing, L-cysteine-forming) (rxn05733_c0), EC 2.5.1.47, 2.5.1.49
   H2S2O3 + O-Acetyl-L-serine + trdrd => Acetate + H+ + Sulfite + L-Cysteine + trdox  (cytosol)
   Genes: SD10_RS24975 and SD10_RS22545 and SD10_RS10220

superpathway of (Kdo)2-lipid A biosynthesis
1. D-arabinose-5-phosphate aldose-ketose-isomerase (rxn01117_c0), EC 5.3.1.13
   D-Arabinose5-phosphate <=> D-Ribulose5-phosphate  (cytosol)
   Genes: SD10_RS23090

(aminomethyl)phosphonate degradation
1. diphosphate phosphohydrolase (rxn00001_c0), EC 3.6.1.1
   H2O + PPi => 2 Phosphate + H+  (cytosol)
   Genes: SD10_RS09790

Methionine Metabolism
1. L-Serine hydro-lyase (adding homocysteine) (rxn00953_c0), EC 4.2.1.22
   L-Serine + Homocysteine <=> H2O + Cystathionine  (cytosol)
   Genes: SD10_RS25115

Taurine and hypotaurine metabolism
1. ATP:acetate phosphotransferase (rxn00225_c0), EC 2.7.2.1, 2.7.2.15
   ATP + Acetate <=> ADP + Acetylphosphate  (cytosol)
   Genes: SD10_RS27700

Transport, Vacuolar
1. H2Ot5 (rxn05319_c0)
   H2O [cytosol] => H2O [extracellular space]

Purine and Pyrimidine Biosynthesis
1. dihydroorotic acid (menaquinone-8) (rxn08336_c0), EC 1.3.3.1
   S-Dihydroorotate + Menaquinone 8 => Orotate + Menaquinol 8  (cytosol)
   Genes: SD10_RS24980

Cyanoamino acid metabolism
1. (5-Glutamyl)-peptide:amino-acid 5-glutamyltransferase (rxn02791_c0), EC 2.3.2.2
   L-Glutamate + L-3-Cyanoalanine <=> H2O + gamma-Glutamyl-beta-cyanoalanine  (cytosol)
   Genes: SD10_RS07015 and SD10_RS21785 and SD10_RS16230

Transport, Outer Membrane Porin
1. NMN permease (rxn10181_c0)
   Nicotinamide ribonucleotide [extracellular space] <=> Nicotinamide ribonucleotide [cytosol]
   Genes: SD10_RS25165
2. Potassium uptake (rxn05206_c0), EC 1.A.1.-.-
   K+ [extracellular space] <=> K+ [cytosol]
   Genes: SD10_RS01160

glycerol degradation I
1. glycerol transport in/out via diffusion reversible (rxn05581_c0)
   Glycerol [cytosol] <=> Glycerol [extracellular space]
   Genes: SD10_RS23235

catechol degradation to beta-ketoadipate
1. 2,5-Dihydro-5-oxofuran-2-acetate lyase (decyclizing) (rxn02782_c0), EC 5.5.1.1
   Muconolactone <=> H+ + cis,cis-Muconate  (cytosol)
   Genes: SD10_RS21565

superpathway of phospholipid biosynthesis I (bacteria)
1. acyl-CoA:sn-glycerol-3-phosphate 1-O-acyltransferase (rxn10204_c0), EC 2.3.1.15
   Glycerol-3-phosphate + strcoa => CoA + 1-octadecanoyl-sn-glycerol 3-phosphate  (cytosol)
   Genes: SD10_RS23160 and SD10_RS26555

Aminobenzoate degradation
1. Acylamide aminohydrolase (rxn03869_c0), EC 3.5.1.4
   H2O + Benzamide => NH3 + Benzoate  (cytosol)
   Genes: SD10_RS27625 and SD10_RS12055 and SD10_RS08825
2. 4-Nitrophenyl phosphate phosphohydrolase (rxn02166_c0), EC 3.1.3.1, 3.1.3.2, 3.1.3.41
   H2O + 4-Nitrophenyl phosphate => Phosphate + PNP  (cytosol)
   Genes: SD10_RS28650 and SD10_RS16305 and SD10_RS16945 and SD10_RS28905

Ascorbate and aldarate metabolism
1. L-Arabinonate hydro-lyase (rxn01828_c0), EC 4.2.1.25
   L-Arabinonate => H2O + 2-Dehydro-3-deoxy-L-pentonate  (cytosol)
   Genes: SD10_RS10150
2. myo-Inositol:oxygen oxidoreductase (rxn00880_c0), EC 1.13.99.1
   O2 + L-Inositol => H2O + H+ + Glucuronate  (cytosol)
   Genes: SD10_RS26525

Tyrosine metabolism
1. 5-Carboxymethyl-2-hydroxymuconate delta2,delta4-2-oxo,delta3-isomerase (rxn03040_c0), EC 5.3.3.10
   5-Carboxymethyl-2-hydroxymuconate <=> 5-Carboxy-2-oxohept-3-enedioate  (cytosol)
   Genes: SD10_RS01455 and SD10_RS22740 and SD10_RS22735
2. 5-Oxopent-3-ene-1,2,5-tricarboxylate carboxy-lyase (rxn03041_c0), EC 4.1.1.68
   H+ + 5-Carboxy-2-oxohept-3-enedioate => CO2 + 2-Hydroxyhepta-2,4-dienedioate  (cytosol)
   Genes: SD10_RS23875

Transport, periplasmatic
1. Uridine permease (rxn05199_c0)
   H+ [extracellular space] + Uridine [extracellular space] <=> H+ [cytosol] + Uridine [cytosol]
   Genes: SD10_RS16915

Naphthalene degradation
1. rxn04712 (rxn04712_c0), EC 4.1.99.-
   Fumarate + 2-Methylnaphthalene => Naphthyl-2-methyl-succinic acid  (cytosol)
   Genes: SD10_RS13210 and SD10_RS18040

superoxide radicals degradation
1. Superoxide:superoxide oxidoreductase (rxn00206_c0), EC 1.15.1.1
   2 H+ + 2 O2- => O2 + H2O2  (cytosol)
   Genes: SD10_RS26025 and SD10_RS10280

superpathway of chorismate metabolism
1. GTP 7,8-8,9-dihydrolase (rxn00299_c0), EC 3.5.4.16
   H2O + GTP => Formate + H+ + 7,8-Dihydroneopterin 3'-triphosphate  (cytosol)
   Genes: SD10_RS18205
2. 1,4-dihydroxy-2-naphthoate octaprenyltransferase (rxn08333_c0), EC 2.5.1.74
   1-4-Dihydroxy-2-naphthoate + Farnesylfarnesylgeraniol => CO2 + PPi + 2-Demethylmenaquinol 8  (cytosol)

choline-O-sulfate degradation
1. Choline sulfate sulfohydrolase (rxn00756_c0), EC 3.1.6.6
   H2O + Choline sulfate => Sulfate + H+ + Choline  (cytosol)
   Genes: SD10_RS02790

TCA cycle VII (acetate-producers)
1. FAD-dependent malate dehydrogenase (rxn08900_c0), EC 1.1.5.4, 1.1.99.16
   L-Malate + Ubiquinone-8 => Oxaloacetate + Ubiquinol-8  (cytosol)
   Genes: SD10_RS16220

Lysine degradation
1. 6-Amino-2-oxohexanoate cyclation (rxn02916_c0)
   2-Oxo-6-aminocaproate => H2O + H+ + delta1-Piperideine-2-carboxylate  (cytosol)
2. Butanoyl-CoA:(acceptor) 2,3-oxidoreductase (rxn00868_c0), EC 1.3.1.44, 1.3.8.1
   NADH + H+ + Crotonyl-CoA => NAD + Butyryl-CoA  (cytosol)
   Genes: (SD10_RS28055 and SD10_RS19610) or SD10_RS27445

Oxidoreduction of electron transfer metabolites
1. NADH dehydrogenase (ubiquinone-8 & 3.5 protons) (rxn10122_c0), EC 1.6.5.3
   NADH [cytosol] + 4.5 H+ [cytosol] + Ubiquinone-8 [cytosol] <=> NAD [cytosol] + 3.5 H+ [extracellular space] + Ubiquinol-8 [cytosol]
   Genes: SD10_RS00615 or (SD10_RS23200 and SD10_RS28090 and SD10_RS03295 and SD10_RS20075 and SD10_RS22825 and SD10_RS28105 and SD10_RS23195 and SD10_RS28095 and SD10_RS00620 and SD10_RS23205 and SD10_RS28100 and SD10_RS28065 and SD10_RS28070 and SD10_RS28085 and SD10_RS28080 and SD10_RS09650 and SD10_RS28110 and SD10_RS20070 and SD10_RS23210 and SD10_RS25895 and SD10_RS00635 and SD10_RS00610 and SD10_RS00630 and SD10_RS28075)

rubber biosynthesis
1. Farnesyl diphosphate:Isopentenyl diphosphate farnesyl cistransferase (rxn03843_c0), EC 2.5.1.-
   Isopentenyldiphosphate + Farnesyldiphosphate => PPi + H+ + trans,trans,cis-Geranylgeranyl diphosphate  (cytosol)
   Genes: SD10_RS23970

Lipid A-core biosynthesis (E. coli K-12)
1. heptosyltransferase I (LPS core synthesis) (rxn08710_c0), EC 2.4.-.-
   3 H+ + kdo2-lipid a + ADP-L-glycero-D-manno-heptose => ADP + heptosyl-kdo2-lipidA  (cytosol)
2. heptosyltransferase II (LPS core synthesis) (rxn08711_c0), EC 2.-.-.-
   ADP-L-glycero-D-manno-heptose + heptosyl-kdo2-lipidA <=> ADP + heptosyl-heptosyl-kdo2-lipidA  (cytosol)
   Genes: SD10_RS22470 and SD10_RS02820 and SD10_RS19445 and SD10_RS21260 and SD10_RS14865 and SD10_RS02805 and SD10_RS08740

Alanine and Aspartate Metabolism
1. D-Amino acid dehydrogenase (rxn08291_c0), EC 1.4.99.1
   H2O + FAD + H+ + D-Alanine <=> NH3 + Pyruvate + FADH2  (cytosol)
   Genes: SD10_RS14040

Lipids
1. acyl-CoA dehydrogenase (hexadecanoyl-CoA) (rxn05732_c0)
   NADH + H+ + (2E)-Hexadecenoyl-CoA => NAD + Palmitoyl-CoA  (cytosol)
   Genes: SD10_RS19610 and SD10_RS28055

heterolactic fermentation
1. rxn11040 (rxn11040_c0), EC 1.1.1.343, 1.1.1.44
   NAD + 6-Phospho-D-gluconate <=> NADH + CO2 + D-Ribulose5-phosphate  (cytosol)
   Genes: SD10_RS09345

ATP biosynthesis
1. F(1)-ATPase (rxn10042_c0), EC 3.6.3.14, 7.1.2.2
   ADP [cytosol] + Phosphate [cytosol] + 4 H+ [extracellular space] <=> H2O [cytosol] + ATP [cytosol] + 3 H+ [cytosol]
   Genes: SD10_RS28000 and SD10_RS03395 and SD10_RS17265 and SD10_RS27990 and SD10_RS03390

adenosylcobalamin biosynthesis II (aerobic)
1. S-adenosyl-L-methionine:uroporphyrinogen-III C-methyltransferase (rxn05005_c0), EC 2.1.1.107
   S-Adenosyl-L-methionine + UroporphyrinogenIII <=> S-Adenosyl-homocysteine + H+ + Precorrin 1  (cytosol)
   Genes: SD10_RS27770 and SD10_RS12405
2. S-adenosyl-L-methionine:precorrin-1 C-methyltransferase (rxn05006_c0), EC 2.1.1.107
   S-Adenosyl-L-methionine + Precorrin 1 <=> S-Adenosyl-homocysteine + Precorrin 2  (cytosol)
   Genes: SD10_RS27770 and SD10_RS12405

Transport, extracellular
1. L-lactate reversible transport via proton symport (rxn05602_c0)
   H+ [extracellular space] + L-Lactate [extracellular space] <=> H+ [cytosol] + L-Lactate [cytosol]
   Genes: SD10_RS22225
2. calcium transport in/out via proton antiporter (rxn05514_c0), EC 2.A.19.-.-
   Ca2+ [extracellular space] + H+ [cytosol] => Ca2+ [cytosol] + H+ [extracellular space]

Butanoate metabolism
1. Acetoacetate:CoA ligase (AMP-forming) (rxn00988_c0), EC 6.2.1.16
   ATP + CoA + Acetoacetate => PPi + AMP + H+ + Acetoacetyl-CoA  (cytosol)
   Genes: SD10_RS23925 or (SD10_RS02305 and SD10_RS09935 and SD10_RS02320 and SD10_RS24965 and SD10_RS10310 and SD10_RS02315 and SD10_RS02295 and SD10_RS02300 and SD10_RS22515)

aerobic respiration I (cytochrome c)
1. dihydronicotinamide adenine dinucleotide-coenzyme Q reductase (rxn08975_c0), EC 1.6.5.2, 1.6.5.3, 1.6.5.9
   NADH + H+ + Ubiquinone-8 => NAD + Ubiquinol-8  (cytosol)
   Genes: SD10_RS19465 and SD10_RS25495
2. fumarate reductase complex (i.e. FRD, involved in anaerobic respiration, repressed in aerobic respiration) (rxn09272_c0), EC 1.3.5.1, 1.3.99.1
   Succinate + Ubiquinone-8 <=> Fumarate + Ubiquinol-8  (cytosol)
   Genes: SD10_RS00280 or (SD10_RS07665 and SD10_RS00280 and SD10_RS00285)

Synthesis and degradation of ketone bodies
1. (R)-3-Hydroxybutanoate:NAD+ oxidoreductase (rxn00992_c0), EC 1.1.1.30
   NAD + (R)-3-Hydroxybutanoate <=> NADH + H+ + Acetoacetate  (cytosol)
   Genes: SD10_RS05475
2. (S)-3-hydroxy-3-methylglutaryl-CoA acetoacetate-lyase (acetyl-CoA-forming) (rxn00991_c0), EC 4.1.3.4
   HMG-CoA <=> Acetyl-CoA + Acetoacetate  (cytosol)
   Genes: SD10_RS17045

enterobacterial common antigen biosynthesis
1. UDP-N-acetyl-D-glucosamine:undecaprenyl-phosphate N-acetyl-D-glucosamine phosphotransferase (rxn08040_c0), EC 2.7.8.33
   UDP-N-acetylglucosamine + Undecaprenylphosphate <=> UMP + Undecaprenyl diphospho N-acetyl-glucosamine  (cytosol)
   Genes: SD10_RS08670 and SD10_RS20530

Selenocompound metabolism
1. ATP:selenide, water phosphotransferase (rxn02569_c0), EC 2.7.9.3
   H2O + ATP + Selenide <=> Phosphate + AMP + 2 H+ + Selenophosphate  (cytosol)
   Genes: SD10_RS16985

pyruvate fermentation to hexanol (engineered)
1. trans-2-hexenoyl-CoA  reductase (NAD+) (rxn10010_c0), EC 1.3.1.44
   NADH + H+ + (2E)-Hexenoyl-CoA => NAD + Hexanoyl-CoA  (cytosol)
   Genes: SD10_RS28055 and SD10_RS19610

pyruvate to cytochrome bo oxidase electron transfer
1. pyruvic (cytochrome b1) dehydrogenase (rxn09167_c0), EC 1.2.2.2, 1.2.5.1
   H2O + Pyruvate + Ubiquinone-8 => CO2 + Acetate + Ubiquinol-8  (cytosol)
   Genes: SD10_RS13550

long-chain fatty acid activation
1. acyl-coenzyme A ligase (rxn09449_c0), EC 6.2.1.3
   ATP + CoA + ocdca => PPi + AMP + H+ + strcoa  (cytosol)
   Genes: SD10_RS02305 and SD10_RS09935 and SD10_RS02320 and SD10_RS24965 and SD10_RS10310 and SD10_RS02315 and SD10_RS02295 and SD10_RS02300 and SD10_RS22515
2. acyl-coenzyme A ligase (rxn05736_c0), EC 6.2.1.3
   ATP + CoA + Myristic acid => PPi + AMP + H+ + Myristoyl-CoA  (cytosol)
   Genes: SD10_RS02305 and SD10_RS09935 and SD10_RS02320 and SD10_RS24965 and SD10_RS10310 and SD10_RS02315 and SD10_RS02295 and SD10_RS02300 and SD10_RS22515

Methionine and cysteine metabolism
1. O-Succinyl-L-homoserine succinate-lyase (adding cysteine) (rxn01816_c0), EC 2.5.1.48
   Succinate + H+ + Cystathionine <=> L-Cysteine + O-Succinyl-L-homoserine  (cytosol)
   Genes: SD10_RS17715

Valine, leucine, and isoleucine metabolism
1. 3-Hydroxy-2-methylpropanoate:NAD+ oxidoreductase (rxn01480_c0), EC 1.1.1.31
   NAD + 3-Hydroxyisobutyrate <=> NADH + H+ + 3-Oxo-2-methylpropanoate  (cytosol)
   Genes: SD10_RS03935 and SD10_RS01220 and SD10_RS23935
2. 3-isopropylmalate dehydrogenase (rxn13022_c0)
   NAD + 2-Isopropylmalate => NADH + CO2 + 4MOP  (cytosol)

Carbon fixation pathways in prokaryotes
1. Succinate:(acceptor) oxidoreductase (rxn00288_c0), EC 1.3.99.1
   Fumarate + FADH2 => FAD + Succinate + H+  (cytosol)
   Genes: SD10_RS07665 and SD10_RS00280 and SD10_RS00285

superpathway of cytosolic glycolysis (plants), pyruvate dehydrogenase and TCA cycle
1. 2-Oxoglutarate dehydrogenase complex (rxn08094_c0), EC 1.2.1.M9, 1.2.4.2, 1.8.1.4
   NAD + CoA + 2-Oxoglutarate <=> NADH + CO2 + Succinyl-CoA  (cytosol)
   Genes: SD10_RS00170 or SD10_RS22840 or SD10_RS00165

Styrene degradation
1. AMID5 (rxn03839_c0), EC 3.5.1.4
   H2O + Acrylamide => NH3 + Acrylate  (cytosol)
   Genes: SD10_RS12055 and SD10_RS08825 and SD10_RS27625

Biosynthesis of siderophore group nonribosomal peptides
1. isochorismate pyruvate-lyase (salicylate-forming) (rxn04454_c0), EC 4.2.99.21
   Isochorismate => Pyruvate + SALC  (cytosol)
   Genes: SD10_RS13210 and SD10_RS18040

trehalose biosynthesis I
1. UDPglucose:D-glucose-6-phosphate 1-alpha-D-glucosyltransferase (rxn00605_c0), EC 2.4.1.15
   UDP-glucose + D-glucose-6-phosphate <=> UDP + Trehalose 6-phosphate  (cytosol)
   Genes: SD10_RS13535 and SD10_RS07600

Nucleotide Metabolism
1. adenylate kinase (Inorganic triphosphate) (rxn10052_c0)
   AMP + Triphosphate <=> ADP + PPi  (cytosol)
   Genes: SD10_RS28130

arsenic detoxification (mammals)
1. arsenite transporter via uniport (rxn05507_c0)
   Arsenite [cytosol] <=> Arsenite [extracellular space]
   Genes: SD10_RS01805

superpathway of histidine, purine, and pyrimidine biosynthesis
1. (S)-dihydroorotate:quinone oxidoreductase (rxn08335_c0), EC 1.3.3.1, 1.3.5.2
   S-Dihydroorotate + Ubiquinone-8 => Orotate + Ubiquinol-8  (cytosol)
   Genes: SD10_RS24980

sedoheptulose bisphosphate bypass
1. ATP:Sedoheptulose 7-phosphate 1-phosphotransferase (rxn01343_c0), EC 2.7.1.11
   ATP + Sedoheptulose7-phosphate <=> ADP + H+ + Sedoheptulose 1,7-bisphosphate  (cytosol)
   Genes: SD10_RS02465

pentose phosphate pathway (oxidative branch) I
1. D-glucose-6-phosphate:NADP+ 1-oxidoreductase (rxn00604_c0), EC 1.1.1.363, 1.1.1.49
   NADP + D-glucose-6-phosphate <=> NADPH + H+ + 6-phospho-D-glucono-1-5-lactone  (cytosol)
   Genes: SD10_RS14430

Fatty acid activation
1. fatty-acid--CoA ligase (octadecenoate) (rxn09448_c0)
   ATP + CoA + octadecenoate => PPi + AMP + Octadecenoyl-CoA  (cytosol)
   Genes: SD10_RS02305 and SD10_RS09935 and SD10_RS02320 and SD10_RS24965 and SD10_RS10310 and SD10_RS02315 and SD10_RS02295 and SD10_RS02300 and SD10_RS22515

Teichoic acid biosynthesis
1. trans-hexaprenyltranstransferase (rxn03891_c0), EC 2.5.1.-, 2.5.1.30
   Isopentenyldiphosphate + all-trans-Hexaprenyl diphosphate => PPi + H+ + all-trans-Heptaprenyl diphosphate  (cytosol)

Threonine and Lysine Metabolism
1. diaminopimelate dehydrogenase (rxn10484_c0)
   NADPH + NH3 + 2 H+ + tetrahydrodipicolinate => NADP + meso-2,6-Diaminopimelate  (cytosol)

L-lysine biosynthesis I
1. L-Aspartate-4-semialdehyde hydro-lyase (adding pyruvate and cyclizing) (rxn01644_c0), EC 4.2.1.52
   Pyruvate + L-Aspartate4-semialdehyde => 2 H2O + H+ + Dihydrodipicolinate  (cytosol)

Toluene degradation
1. 4-hydroxybenzaldehyde:NAD+ oxidoreductase (rxn00957_c0), EC 1.2.1.28, 1.2.1.64
   H2O + NAD + p-Hydroxybenzaldehyde => NADH + 2 H+ + 4-Hydroxybenzoate  (cytosol)

Fatty acid synthesis
1. b-ketoacyl synthetase (n-C18:1) (rxn10030_c0)
   15 NADPH + Acetyl-CoA + 22 H+ + 8 Malonyl-CoA => 7 H2O + 15 NADP + 9 CoA + 8 CO2 + octadecenoate  (cytosol)